blankName (saracardoso/Metabolic_Models): Sulfur metabolism
Organism: Homo sapiens
8 reactions and 7 genes.

1. MAR03861, EC 2.6.1.1
   3-sulfinoalanine + AKG + H+ -> 3-sulfinylpyruvic acid + glutamate  (cytosol)
   Genes: GOT1 Closed in the default model.

2. MAR03851
   3-sulfinylpyruvic acid + H2O -> H+ + pyruvate + sulfite  (cytosol) Closed in the default model.

3. MAR03866
   3-sulfinylpyruvic acid + H2O -> H+ + pyruvate + sulfite  (mitochondria)

4. MAR03915, EC 2.1.1.8
   SAM + THF -> 5-methyl-THF + SAH  (cytosol)
   Genes: HNMT Closed in the default model.

5. MAR04084, EC 3.1.3.7
   H2O + PAP -> AMP + Pi  (cytosol)
   Genes: BPNT2 or BPNT1
   Evidence: PMID 10224133

6. MAR04187, EC 3.1.3.7
   H2O + PAPS -> adenylyl sulfate + Pi  (cytosol)
   Genes: BPNT2 or BPNT1
   Evidence: PMID 10224133

7. MAR04701, EC 1.5.8.4
   dimethylglycine + H+ + SAH -> SAM + sarcosine  (cytosol)
   Genes: SARDH or DMGDH

8. MAR04840, EC 1.1.1.50
   H2O + H2S2O3 -> 2 H+ + H2S + sulfate  (cytosol)
   Genes: AKR1C4 Closed in the default model.

Genes: GOT1, HNMT, BPNT2, BPNT1, SARDH, DMGDH, AKR1C4